Biotin metabolism in Staphylococcus saprophyticus subsp. saprophyticus (strain ATCC 15305 / DSM 20229)
Subsystem of Path2Models BMID000000141366, a genome-scale metabolic model of Staphylococcus saprophyticus subsp. saprophyticus (strain ATCC 15305 / DSM 20229). It holds 11 reactions and 8 genes.
The model assigns no subsystems; reactions are grouped by the KEGG pathway of their KEGG reaction, so a group may be only a fragment of its pathway. Arrows are two-way because the pipeline did not curate directions.

- H(+) + AMP + Holo-[carboxylase] <=> biotinyl-5'-AMP + Apo-[carboxylase] in the intracellular. Biotinyl-5'-AMP:apo-[carboxylase] ligase (AMP-forming) (EC 6.3.4.10, 6.3.4.11, 6.3.4.15, 6.3.4.9), encoded by SSP_RS06555 [SSP1288]. KEGG R05145.
- H(+) + ATP + biotin <=> diphosphate(3-) + biotinyl-5'-AMP in the intracellular. biotin:CoA ligase (AMP-forming) (EC 6.2.1.11, 6.3.4.10, 6.3.4.11, 6.3.4.15, 6.3.4.9), encoded by SSP_RS06555 [SSP1288]. KEGG R01074.
- 2 H2O + Holo-[carboxylase] <=> Biocytin + 2 a peptide in the intracellular. R04869 (EC 3.4.-.-), encoded by SSP_RS06240 [SSP1225]. KEGG R04869.
- H(+) + NADPH + 3-Ketoglutaryl-[acp] methyl ester <=> NADP(+) + 3-Hydroxyglutaryl-[acp] methyl ester in the intracellular. 3-hydroxyglutaryl-[acp]-methyl-ester:NADP+ oxidoreductase (EC 1.1.1.100), encoded by ymfI [SSP1485] or SSP_RS07750 [SSP1530] or fabG [SSP1538]. KEGG R10116.
- H2O + Enoylglutaryl-[acp] methyl ester <=> 3-Hydroxyglutaryl-[acp] methyl ester in the intracellular. 3-hydroxyglutaryl-[acp]-methyl-ester hydro-lyase (EC 4.2.1.59), encoded by fabZ [SSP0785]. KEGG R10117.
- H(+) + NADPH + Enoylglutaryl-[acp] methyl ester <=> NADP(+) + Glutaryl-[acp] methyl ester in the intracellular. glutaryl-[acp]-methyl-ester:NADP+ oxidoreductase (EC 1.3.1.10), encoded by fabI [SSP1774]. KEGG R10118.
- CO(2) + holo-[acyl-carrier protein] + 3-Ketopimeloyl-[acp] methyl ester <=> carboxyacetyl-[acyl-carrier protein] + Glutaryl-[acp] methyl ester in the intracellular. glutaryl-[acp]-methyl-ester:malonyl-[acyl-carrier protein] C-acyltransferase (decarboxylating) (EC 2.3.1.179, 2.3.1.41), encoded by fabF [SSP1797]. KEGG R10119.
- CO(2) + holo-[acyl-carrier protein] + 3-Ketoglutaryl-[acp] methyl ester <=> carboxyacetyl-[acyl-carrier protein] + Malonyl-[acp] methyl ester in the intracellular. malonyl-[acyl-carrier protein]-methyl-ester:malonyl-[acyl-carrier protein] C-acyltransferase (EC 2.3.1.179, 2.3.1.41), encoded by fabF [SSP1797]. KEGG R10115.
- H(+) + NADPH + 3-Ketopimeloyl-[acp] methyl ester <=> NADP(+) + 3-Hydroxypimeloyl-[acp] methyl ester in the intracellular. 3-hydroxypimeloyl-[acp]-methyl-ester:NADP+ oxidoreductase (EC 1.1.1.100), encoded by ymfI [SSP1485] or SSP_RS07750 [SSP1530] or fabG [SSP1538]. KEGG R10120.
- H2O + Enoylpimeloyl-[acp] methyl ester <=> 3-Hydroxypimeloyl-[acp] methyl ester in the intracellular. 3-hydroxypimeloyl-[acp]-methyl-ester hydro-lyase (EC 4.2.1.59), encoded by fabZ [SSP0785]. KEGG R10121.
- H(+) + NADPH + Enoylpimeloyl-[acp] methyl ester <=> Pimelyl-[acyl-carrier protein] methyl ester + NADP(+) in the intracellular. pimelyl-[acyl-carrier protein]-methyl-ester:NADP+ oxidoreductase (EC 1.3.1.10), encoded by fabI [SSP1774]. KEGG R10122.

Genes: SSP_RS06555, SSP_RS06240, ymfI, SSP_RS07750, fabG, fabZ, fabI, fabF